# Galactose metabolism - Burkholderia pseudomallei MSHR146
KEGG pathway bpsu00052
Organism: Burkholderia pseudomallei MSHR146 (Prokaryotes > Bacteria > Betaproteobacteria > Burkholderia)
Genes are placed on KEGG's reference pathway by orthology. The organism may not use every step.
Class: Metabolism > Carbohydrate metabolism

Galactonate degradation, De Ley-Doudoroff pathway, galactonate => glycerate-3P (module M00552, complete in this genome):
Step 1: D-Galactonate => 2-Dehydro-3-deoxy-D-galactonate. D-Galactonate <=> 2-Dehydro-3-deoxy-D-galactonate + H2O (R03033, EC 4.2.1.6). Catalysed by galactonate dehydratase: BBN_2851, BBN_5546.
Step 2: 2-Dehydro-3-deoxy-D-galactonate => 2-Dehydro-3-deoxy-6-phospho-D-galactonate. ATP + 2-Dehydro-3-deoxy-D-galactonate <=> ADP + 2-Dehydro-3-deoxy-6-phospho-D-galactonate (R03387, EC 2.7.1.58). Catalysed by 2-dehydro-3-deoxygalactonokinase: BBN_462.
Step 3: 2-Dehydro-3-deoxy-6-phospho-D-galactonate => D-Glyceraldehyde 3-phosphate. 2-Dehydro-3-deoxy-6-phospho-D-galactonate <=> Pyruvate + D-Glyceraldehyde 3-phosphate (R01064, EC 4.1.2.21). Catalysed by 2-dehydro-3-deoxyphosphogalactonate aldolase: BBN_463.
Step 4: D-Glyceraldehyde 3-phosphate => 3-Phospho-D-glyceroyl phosphate. D-Glyceraldehyde 3-phosphate + Orthophosphate + NAD+ <=> 3-Phospho-D-glyceroyl phosphate + NADH + H+ (R01061, EC 1.2.1.12). Catalysed by glyceraldehyde 3-phosphate dehydrogenase (phosphorylating): gap (BBN_481).
Step 5: 3-Phospho-D-glyceroyl phosphate => 3-Phospho-D-glycerate. ATP + 3-Phospho-D-glycerate <=> ADP + 3-Phospho-D-glyceroyl phosphate (R01512, EC 2.7.2.3). Catalysed by phosphoglycerate kinase: BBN_2776.

Galactose degradation, Leloir pathway, galactose => alpha-D-glucose-1P (module M00632, partly present):
Step 1: D-Galactose <=> alpha-D-Galactose (R10619, EC 5.1.3.3). Catalysed by aldose 1-epimerase: BBN_469.
Step 2: alpha-D-Galactose => alpha-D-Galactose 1-phosphate. Reaction R01092. No gene is listed for this step.
Step 3: alpha-D-Galactose 1-phosphate + UDP-glucose <=> UDP-alpha-D-galactose + D-Glucose 1-phosphate. Reaction R00955. No gene is listed for this step.
Step 4: UDP-alpha-D-galactose <=> UDP-glucose. UDP-glucose <=> UDP-alpha-D-galactose (R00291, EC 5.1.3.2). Catalysed by UDP-glucose 4-epimerase: galE (BBN_771).

Further reactions:
D-Tagatose 6-phosphate <=> D-Tagatose 1,6-bisphosphate. D-Tagatose 6-phosphate + ATP <=> D-Tagatose 1,6-bisphosphate + ADP (R03236, EC 2.7.1.11). Catalysed by 6-phosphofructokinase 2: BBN_5424.
D-Tagatose 1,6-bisphosphate <=> Glycerone phosphate + D-Glyceraldehyde 3-phosphate (R01069, EC 4.1.2.40). Catalysed by D-tagatose-1,6-bisphosphate aldolase subunit GatZ/KbaZ: BBN_2743.
D-Tagatose 6-phosphate <=> D-Tagatose 1,6-bisphosphate. CTP + D-Tagatose 6-phosphate <=> CDP + D-Tagatose 1,6-bisphosphate (R03237, EC 2.7.1.11). Catalysed by 6-phosphofructokinase 2: BBN_5424.
D-Tagatose 6-phosphate <=> D-Tagatose 1,6-bisphosphate. UTP + D-Tagatose 6-phosphate <=> UDP + D-Tagatose 1,6-bisphosphate (R03238, EC 2.7.1.11). Catalysed by 6-phosphofructokinase 2: BBN_5424.
D-Tagatose 6-phosphate <=> D-Tagatose 1,6-bisphosphate. ITP + D-Tagatose 6-phosphate <=> IDP + D-Tagatose 1,6-bisphosphate (R03239, EC 2.7.1.11). Catalysed by 6-phosphofructokinase 2: BBN_5424.
D-Galactose => D-Galactonate. D-Galactose + Oxygen + H2O <=> D-Galactonate + Hydrogen peroxide (R01098, EC 1.1.3.9). Catalysed by galactose oxidase: BBN_2060.
alpha-D-Glucose <=> alpha-D-Glucose 6-phosphate. ATP + alpha-D-Glucose <=> ADP + alpha-D-Glucose 6-phosphate (R01786, EC 2.7.1.2). Catalysed by glucokinase: glk (BBN_828).
alpha-D-Galactosyl-(1->3)-1D-myo-inositol <=> D-Galactose + myo-Inositol. alpha-D-Galactosyl-(1->3)-1D-myo-inositol + H2O <=> myo-Inositol + D-Galactose (R01194, EC 3.2.1.22). Catalysed by alpha-galactosidase: BBN_5554.
Raffinose => Sucrose. Raffinose + H2O <=> D-Galactose + Sucrose (R01103, EC 3.2.1.22). Catalysed by alpha-galactosidase: BBN_5554.
Melibiose => D-Galactose + D-Glucose. Melibiose + H2O <=> D-Galactose + D-Glucose (R01101, EC 3.2.1.22). Catalysed by alpha-galactosidase: BBN_5554.
Stachyose => D-Galactose + Raffinose. Stachyose + H2O <=> Raffinose + D-Galactose (R03634, EC 3.2.1.22). Catalysed by alpha-galactosidase: BBN_5554.
D-Gal alpha 1->6D-Gal alpha 1->6D-Glucose => Melibiose + D-Galactose. D-Gal alpha 1->6D-Gal alpha 1->6D-Glucose + H2O <=> D-Galactose + Melibiose (R05549, EC 3.2.1.22). Catalysed by alpha-galactosidase: BBN_5554.
D-Glucose 1-phosphate <=> UDP-glucose. UTP + D-Glucose 1-phosphate <=> Diphosphate + UDP-glucose (R00289, EC 2.7.7.9). Catalysed by UTP--glucose-1-phosphate uridylyltransferase: galU (BBN_669), galU (BBN_1978), galU (BBN_5134).
D-Glucose 1-phosphate <=> alpha-D-Glucose 6-phosphate (R00959, EC 5.4.2.2). Catalysed by phosphomannomutase / phosphoglucomutase: BBN_775.
3-beta-D-Galactosyl-sn-glycerol <=> Glycerol + D-Galactose. 3-beta-D-Galactosyl-sn-glycerol + H2O <=> D-Galactose + Glycerol (R01104, EC 3.2.1.22). Catalysed by alpha-galactosidase: BBN_5554.
Epimelibiose <=> D-Mannose + D-Galactose. Epimelibiose + H2O <=> D-Mannose + D-Galactose (R01329, EC 3.2.1.22). Catalysed by alpha-galactosidase: BBN_5554.
Melibiitol <=> D-Sorbitol + D-Galactose. Melibiitol + H2O <=> D-Sorbitol + D-Galactose (R02926, EC 3.2.1.22). Catalysed by alpha-galactosidase: BBN_5554.

Modules complete in this genome:
Galactonate degradation, De Ley-Doudoroff pathway, galactonate => glycerate-3P (M00552)
